A KEGG organism pathway
Organism: Methanobrevibacter ruminantium (Prokaryotes > Archaea > Methanobacteriota > Methanobrevibacter)
The steps and any description are KEGG's general ones. This genome's genes are matched to them by orthology.

[Reaction sequence 1]
Step 1: Uroporphyrinogen III => Precorrin 2. 2 S-Adenosyl-L-methionine + Uroporphyrinogen III <=> 2 S-Adenosyl-L-homocysteine + Precorrin 2 (R03194, EC 2.1.1.107). Catalysed by uroporphyrin-III C-methyltransferase: cobA (mru_1541).
Step 2: Precorrin 2 => Sirohydrochlorin. Precorrin 2 + NAD+ <=> Sirohydrochlorin + NADH + H+ (R03947, EC 1.3.1.76). Catalysed by precorrin-2 dehydrogenase: cysG (mru_1852).
Step 3: Sirohydrochlorin => Cobalt-sirohydrochlorin. Sirohydrochlorin + Cobalt ion <=> Cobalt-sirohydrochlorin + 2 H+ (R05807, EC 4.99.1.3). Catalysed by sirohydrochlorin cobaltochelatase: cbiK (mru_0895).
Step 4: Cobalt-sirohydrochlorin => Cobalt-factor III. Cobalt-sirohydrochlorin + S-Adenosyl-L-methionine <=> Cobalt-factor III + S-Adenosyl-L-homocysteine (R05808, EC 2.1.1.151). Catalysed by precorrin-2/cobalt-factor-2 C20-methyltransferase: cbiL (mru_0886).
Step 5: Cobalt-factor III => Cobalt-precorrin 4. S-Adenosyl-L-methionine + Cobalt-factor III + Reduced acceptor <=> S-Adenosyl-L-homocysteine + Cobalt-precorrin 4 + Acceptor (R11580, EC 2.1.1.272). Catalysed by precorrin-3B C17-methyltransferase / cobalt-factor III methyltransferase: cbiH1 (mru_0890), cbiH (mru_2210).
Step 6: Cobalt-precorrin 4 => Cobalt-precorrin 5A. Cobalt-precorrin 4 + S-Adenosyl-L-methionine <=> Cobalt-precorrin 5A + S-Adenosyl-L-homocysteine (R05810, EC 2.1.1.271). Catalysed by precorrin-4/cobalt-precorrin-4 C11-methyltransferase: cbiF (mru_0888).
Step 7: Cobalt-precorrin 5A => Cobalt-precorrin 5B. Cobalt-precorrin 5A + H2O <=> Cobalt-precorrin 5B + Acetaldehyde (R07772, EC 3.7.1.12). Catalysed by cobalt-precorrin 5A hydrolase: cbiG (mru_0889).
Step 8: Cobalt-precorrin 5B => Cobalt-precorrin 6. Cobalt-precorrin 5B + S-Adenosyl-L-methionine <=> Cobalt-precorrin 6 + S-Adenosyl-L-homocysteine (R07773, EC 2.1.1.195). Catalysed by cobalt-precorrin-5B (C1)-methyltransferase: cbiD (mru_0887).
Step 9: Cobalt-precorrin 6 => Cobalt-dihydro-precorrin 6. Cobalt-precorrin 6 + NADH + H+ <=> Cobalt-dihydro-precorrin 6 + NAD+ (R05812, EC 1.3.1.106). Catalysed by precorrin-6A/cobalt-precorrin-6A reductase: cbiJ (mru_0891).
Step 10: Cobalt-dihydro-precorrin 6 => Cobalt-precorrin 7. Cobalt-dihydro-precorrin 6 + S-Adenosyl-L-methionine <=> Cobalt-precorrin 7 + S-Adenosyl-L-homocysteine + CO2 (R07774, EC 2.1.1.196). Catalysed by precorrin-6B C5,15-methyltransferase / cobalt-precorrin-6B C5,C15-methyltransferase: cbiET (mru_0892); cobalt-precorrin-6B (C15)-methyltransferase: cbiT (mru_1276).
Step 11: Cobalt-precorrin 7 => Cobalt-precorrin 8. Cobalt-precorrin 7 + S-Adenosyl-L-methionine <=> Cobalt-precorrin 8 + S-Adenosyl-L-homocysteine (R07775, EC 2.1.1.289). Catalysed by precorrin-6B C5,15-methyltransferase / cobalt-precorrin-6B C5,C15-methyltransferase: cbiET.
Step 12: Cobalt-precorrin 8 <=> Cobyrinate (R05814, EC 5.4.99.60). Catalysed by precorrin-8X/cobalt-precorrin-8 methylmutase: cbiC (mru_0894).
Step 13: Cobyrinate => Cob(II)yrinate a,c diamide. Cobyrinate + 2 L-Glutamine + 2 ATP + 2 H2O <=> Cob(II)yrinate a,c diamide + 2 L-Glutamate + 2 ADP + 2 Orthophosphate (R05815, EC 6.3.5.11). Catalysed by cobyrinic acid a,c-diamide synthase: cbiA3 (mru_0893), cbiA4 (mru_2151).

[Reaction sequence 2]
Step 1: 2-Oxoglutarate + Acetyl-CoA => (R)-2-Hydroxybutane-1,2,4-tricarboxylate. Acetyl-CoA + H2O + 2-Oxoglutarate <=> (R)-2-Hydroxybutane-1,2,4-tricarboxylate + CoA (R00271, EC 2.3.3.14). Catalysed by methanogen homocitrate synthase: aksA (mru_0385).
Step 2: (R)-2-Hydroxybutane-1,2,4-tricarboxylate => (Z)-But-1-ene-1,2,4-tricarboxylate. (R)-2-Hydroxybutane-1,2,4-tricarboxylate <=> (Z)-But-1-ene-1,2,4-tricarboxylate + H2O (R03444, EC 4.2.1.114). Catalysed by methanogen homoaconitase large subunit: aksD (mru_0384); methanogen homoaconitase small subunit: aksE (mru_1689).
Step 3: (Z)-But-1-ene-1,2,4-tricarboxylate => Homoisocitrate. Homoisocitrate <=> (Z)-But-1-ene-1,2,4-tricarboxylate + H2O (R04371, EC 4.2.1.114). Catalysed by methanogen homoaconitase large subunit: aksD; methanogen homoaconitase small subunit: aksE.
- Alternative to steps 2-3: (R)-2-Hydroxybutane-1,2,4-tricarboxylate <=> Homoisocitrate (R09720, EC 4.2.1.114). Catalysed by methanogen homoaconitase large subunit: aksD; methanogen homoaconitase small subunit: aksE.
Step 4: Homoisocitrate => 2-Oxoadipate. Homoisocitrate + NAD+ <=> 2-Oxoadipate + CO2 + NADH + H+ (R01934, EC 1.1.1.87). Catalysed by methanogen homoisocitrate dehydrogenase: aksF (mru_1033).
Step 5: 2-Oxoadipate + Acetyl-CoA => (R)-(Homo)2-citrate. 2-Oxoadipate + Acetyl-CoA + H2O <=> (R)-(Homo)2-citrate + CoA (R08331, EC 2.3.3.-). Catalysed by methanogen homocitrate synthase: aksA.
Step 6: (R)-(Homo)2-citrate => cis-(Homo)2-aconitate. (R)-(Homo)2-citrate <=> cis-(Homo)2-aconitate + H2O (R10392, EC 4.2.1.114). Catalysed by methanogen homoaconitase large subunit: aksD; methanogen homoaconitase small subunit: aksE.
Step 7: cis-(Homo)2-aconitate => (-)-threo-Iso(homo)2-citrate. cis-(Homo)2-aconitate + H2O <=> (-)-threo-Iso(homo)2-citrate (R10393, EC 4.2.1.114). Catalysed by methanogen homoaconitase large subunit: aksD; methanogen homoaconitase small subunit: aksE.
- Alternative to steps 6-7: (R)-(Homo)2-citrate <=> (-)-threo-Iso(homo)2-citrate (R10391, EC 4.2.1.114). Catalysed by methanogen homoaconitase large subunit: aksD; methanogen homoaconitase small subunit: aksE.
Step 8: (-)-threo-Iso(homo)2-citrate => 2-Oxopimelate. (-)-threo-Iso(homo)2-citrate + NAD+ <=> 2-Oxopimelate + CO2 + NADH + H+ (R08214, EC 1.1.1.-). Catalysed by methanogen homoisocitrate dehydrogenase: aksF.
Step 9: 2-Oxopimelate + Acetyl-CoA => (R)-(Homo)3-citrate. 2-Oxopimelate + Acetyl-CoA + H2O <=> (R)-(Homo)3-citrate + CoA (R08332, EC 2.3.3.-). Catalysed by methanogen homocitrate synthase: aksA.
Step 10: (R)-(Homo)3-citrate => cis-(Homo)3-aconitate. (R)-(Homo)3-citrate <=> cis-(Homo)3-aconitate + H2O (R10395, EC 4.2.1.114). Catalysed by methanogen homoaconitase large subunit: aksD; methanogen homoaconitase small subunit: aksE.
Step 11: cis-(Homo)3-aconitate => (-)-threo-Iso(homo)3-citrate. cis-(Homo)3-aconitate + H2O <=> (-)-threo-Iso(homo)3-citrate (R10396, EC 4.2.1.114). Catalysed by methanogen homoaconitase large subunit: aksD; methanogen homoaconitase small subunit: aksE.
- Alternative to steps 10-11: (R)-(Homo)3-citrate <=> (-)-threo-Iso(homo)3-citrate (R10394, EC 4.2.1.114). Catalysed by methanogen homoaconitase large subunit: aksD; methanogen homoaconitase small subunit: aksE.
Step 12: (-)-threo-Iso(homo)3-citrate => 2-Oxosuberate. (-)-threo-Iso(homo)3-citrate + NAD+ <=> 2-Oxosuberate + CO2 + NADH + H+ (R08215, EC 1.1.1.-). Catalysed by methanogen homoisocitrate dehydrogenase: aksF.

[Reaction sequence 3]
Step 1: L-Glutamine => Carbamoyl phosphate. 2 ATP + L-Glutamine + HCO3- + H2O <=> 2 ADP + Orthophosphate + L-Glutamate + Carbamoyl phosphate (R00575, EC 6.3.5.5). Catalysed by carbamoyl-phosphate synthase large subunit: carB (mru_1791); carbamoyl-phosphate synthase small subunit: carA (mru_1792).
Step 2: Carbamoyl phosphate => N-Carbamoyl-L-aspartate. Carbamoyl phosphate + L-Aspartate <=> Orthophosphate + N-Carbamoyl-L-aspartate (R01397, EC 2.1.3.2). Catalysed by aspartate carbamoyltransferase catalytic subunit: pyrB (mru_0005); aspartate carbamoyltransferase regulatory subunit: pyrI (mru_1725).
Step 3: N-Carbamoyl-L-aspartate => (S)-Dihydroorotate. (S)-Dihydroorotate + H2O <=> N-Carbamoyl-L-aspartate (R01993, EC 3.5.2.3). Catalysed by dihydroorotase: pyrC (mru_1904).
Step 4: (S)-Dihydroorotate => Orotate. (S)-Dihydroorotate + NAD+ <=> Orotate + H+ + NADH (R01869, EC 1.3.1.14). Catalysed by dihydroorotate dehydrogenase electron transfer subunit: pyrK (mru_1985); dihydroorotate dehydrogenase (NAD+) catalytic subunit: pyrD (mru_1986).
Step 5: Orotate + 5-Phospho-alpha-D-ribose 1-diphosphate => Orotidine 5'-phosphate. Orotidine 5'-phosphate + Diphosphate <=> Orotate + 5-Phospho-alpha-D-ribose 1-diphosphate (R01870, EC 2.4.2.10). Catalysed by orotate phosphoribosyltransferase: pyrE2 (mru_1783).
Step 6: Orotidine 5'-phosphate => UMP. Orotidine 5'-phosphate <=> UMP + CO2 (R00965, EC 4.1.1.23). Catalysed by orotidine-5'-phosphate decarboxylase: pyrF (mru_1055).

[Reaction sequence 4]
Step 1: 5-Amino-6-(1-D-ribitylamino)uracil => 5-Amino-5-(4-hydroxybenzyl)-6-(D-ribitylimino)-5,6-dihydrouracil. 5-Amino-6-(1-D-ribitylamino)uracil + L-Tyrosine + S-Adenosyl-L-methionine <=> 5-Amino-5-(4-hydroxybenzyl)-6-(D-ribitylimino)-5,6-dihydrouracil + Iminoglycine + L-Methionine + 5'-Deoxyadenosine (R12161, EC 2.5.1.147). Catalysed by 5-amino-6-(D-ribitylamino)uracil---L-tyrosine 4-hydroxyphenyl transferase: cofH (mru_1266).
Step 2: 5-Amino-5-(4-hydroxybenzyl)-6-(D-ribitylimino)-5,6-dihydrouracil => 7,8-Didemethyl-8-hydroxy-5-deazariboflavin. 5-Amino-5-(4-hydroxybenzyl)-6-(D-ribitylimino)-5,6-dihydrouracil + S-Adenosyl-L-methionine <=> 7,8-Didemethyl-8-hydroxy-5-deazariboflavin + Ammonia + L-Methionine + 5'-Deoxyadenosine (R12162, EC 4.3.1.32). Catalysed by 7,8-didemethyl-8-hydroxy-5-deazariboflavin synthase: cofG (mru_1974).
Step 3: New starting compound: (2S)-2-Phospholactate => (2S)-Lactyl-2-diphospho-5'-guanosine. (2S)-2-Phospholactate + GTP <=> (2S)-Lactyl-2-diphospho-5'-guanosine + Diphosphate (R09397, EC 2.7.7.68). Catalysed by 2-phospho-L-lactate/phosphoenolpyruvate guanylyltransferase: cofC (mru_0953).
Step 4: (2S)-Lactyl-2-diphospho-5'-guanosine + 7,8-Didemethyl-8-hydroxy-5-deazariboflavin => Coenzyme F420-0. 7,8-Didemethyl-8-hydroxy-5-deazariboflavin + (2S)-Lactyl-2-diphospho-5'-guanosine <=> Coenzyme F420-0 + GMP (R09398, EC 2.7.8.28). Catalysed by LPPG:FO 2-phospho-L-lactate transferase: cofD (mru_1844).
Step 5: Coenzyme F420-0 => Coenzyme F420-1. Coenzyme F420-0 + GTP + L-Glutamate <=> Coenzyme F420-1 + GDP + Orthophosphate (R09399, EC 6.3.2.31). Catalysed by coenzyme F420-0:L-glutamate ligase / coenzyme F420-1:gamma-L-glutamate ligase: cofE (mru_1842).
Step 6: Coenzyme F420-1 => Coenzyme F420. Coenzyme F420-1 + GTP + L-Glutamate <=> Coenzyme F420 + GDP + Orthophosphate (R09400, EC 6.3.2.34). Catalysed by coenzyme F420-0:L-glutamate ligase / coenzyme F420-1:gamma-L-glutamate ligase: cofE.

[Reaction sequence 5]
Step 1: UMP <=> UDP. ATP + UMP <=> ADP + UDP (R00158, EC 2.7.4.22). Catalysed by uridylate kinase: pyrH (mru_0722).
Step 2: UDP <=> UTP. ATP + UDP <=> ADP + UTP (R00156, EC 2.7.4.6). Catalysed by nucleoside-diphosphate kinase: ndk (mru_1487).
Step 3: UTP => CTP. ATP + UTP + Ammonia <=> ADP + Orthophosphate + CTP (R00571, EC 6.3.4.2). Catalysed by CTP synthase: pyrG (mru_1237). Alternatively: ATP + UTP + L-Glutamine + H2O <=> ADP + Orthophosphate + CTP + L-Glutamate (R00573, EC 6.3.4.2). Catalysed by CTP synthase: pyrG.
Step 4: CTP <=> CDP. ATP + CDP <=> ADP + CTP (R00570, EC 2.7.4.6). Catalysed by nucleoside-diphosphate kinase: ndk.

[Reaction sequence 6]
Step 1: Pimeloyl-[acyl-carrier protein] => 8-Amino-7-oxononanoate. Pimeloyl-[acyl-carrier protein] + L-Alanine <=> 8-Amino-7-oxononanoate + Acyl-carrier protein + CO2 (R10124, EC 2.3.1.47). Catalysed by 8-amino-7-oxononanoate synthase: bioF (mru_2042).
Step 2: New starting compound: Pimeloyl-CoA => 8-Amino-7-oxononanoate. Pimeloyl-CoA + L-Alanine <=> 8-Amino-7-oxononanoate + CoA + CO2 (R03210, EC 2.3.1.47). Catalysed by 8-amino-7-oxononanoate synthase: bioF.
Step 3: 8-Amino-7-oxononanoate => 7,8-Diaminononanoate. S-Adenosyl-L-methionine + 8-Amino-7-oxononanoate <=> S-Adenosyl-4-methylthio-2-oxobutanoate + 7,8-Diaminononanoate (R03231, EC 2.6.1.62). Catalysed by adenosylmethionine---8-amino-7-oxononanoate aminotransferase: bioA (mru_2084).
Step 4: 7,8-Diaminononanoate => Dethiobiotin. ATP + 7,8-Diaminononanoate + CO2 <=> ADP + Orthophosphate + Dethiobiotin (R03182, EC 6.3.3.3). Catalysed by dethiobiotin synthetase: bioD (mru_2086).
Step 5: Dethiobiotin => Biotin. Dethiobiotin + Sulfur donor + 2 S-Adenosyl-L-methionine + 2 e- + 2 H+ <=> Biotin + 2 L-Methionine + 2 5'-Deoxyadenosine (R01078, EC 2.8.1.6). Catalysed by biotin synthase: bioB2 (mru_0527), bioB1 (mru_2087).

[Reaction sequence 7]
Step 1: GTP => (8S)-3',8-Cyclo-7,8-dihydroguanosine 5'-triphosphate. GTP + S-Adenosyl-L-methionine + Reduced acceptor <=> (8S)-3',8-Cyclo-7,8-dihydroguanosine 5'-triphosphate + 5'-Deoxyadenosine + L-Methionine + Acceptor (R09394, EC 4.1.99.22). Catalysed by GTP 3',8-cyclase: mobA1 (mru_0337).
Step 2: (8S)-3',8-Cyclo-7,8-dihydroguanosine 5'-triphosphate => Precursor Z. (8S)-3',8-Cyclo-7,8-dihydroguanosine 5'-triphosphate + H2O <=> Precursor Z + Diphosphate (R11372, EC 4.6.1.17). Catalysed by cyclic pyranopterin monophosphate synthase: moaC (mru_1680).
Step 3: Precursor Z => Molybdopterin. Precursor Z + 2 Thiocarboxy-[sulfur-carrier protein] <=> Molybdopterin + 2 Sulfur-carrier protein (R09395, EC 2.8.1.12). Catalysed by molybdopterin synthase catalytic subunit: moaE (mru_1268).
Step 4: Molybdopterin => Adenylated molybdopterin. ATP + Molybdopterin <=> Diphosphate + Adenylated molybdopterin (R09726, EC 2.7.7.75). Catalysed by molybdopterin adenylyltransferase: moaB (mru_1782).
Step 5: Adenylated molybdopterin => Molybdoenzyme molybdenum cofactor. Adenylated molybdopterin + Molybdate <=> Molybdoenzyme molybdenum cofactor + AMP + H2O (R09735, EC 2.10.1.1). Catalysed by molybdopterin molybdotransferase: moeA1 (mru_0128).

[Reaction sequence 8]
Step 1: IMP => N6-(1,2-Dicarboxyethyl)-AMP. GTP + IMP + L-Aspartate <=> GDP + Orthophosphate + N6-(1,2-Dicarboxyethyl)-AMP (R01135, EC 6.3.4.4). Catalysed by adenylosuccinate synthase: purA (mru_0946).
Step 2: N6-(1,2-Dicarboxyethyl)-AMP => AMP. N6-(1,2-Dicarboxyethyl)-AMP <=> Fumarate + AMP (R01083, EC 4.3.2.2). Catalysed by adenylosuccinate lyase: purB (mru_0229).
Step 3: AMP => ADP. ATP + AMP <=> 2 ADP (R00127, EC 2.7.4.3). Catalysed by adenylate kinase: adk (mru_0876); adenylate kinase: mru_0393.
Step 4: ADP => ATP. ATP + NDP <=> ADP + Nucleoside triphosphate (R00331, EC 2.7.4.6). Catalysed by nucleoside-diphosphate kinase: ndk.

[Reaction sequence 9 (genes listed for only part of it)]
Step 1: Uroporphyrinogen III => Precorrin 2. Reaction R03194 (cobA), as in step 1 of reaction sequence 1.
Step 2: Precorrin 2 => Precorrin 3A. S-Adenosyl-L-methionine + Precorrin 2 <=> S-Adenosyl-L-homocysteine + Precorrin 3A + H+ (R03948, EC 2.1.1.130). Catalysed by precorrin-2/cobalt-factor-2 C20-methyltransferase: cbiL.
Step 3: Precorrin 3A => Precorrin 3B. Reaction R05217. No gene is listed for this step.
Step 4: Precorrin 3B => Precorrin 4. S-Adenosyl-L-methionine + Precorrin 3B <=> S-Adenosyl-L-homocysteine + Precorrin 4 (R05180, EC 2.1.1.131). Catalysed by precorrin-3B C17-methyltransferase / cobalt-factor III methyltransferase: cbiH1, cbiH.
Step 5: Precorrin 4 => Precorrin 5. S-Adenosyl-L-methionine + Precorrin 4 <=> S-Adenosyl-L-homocysteine + Precorrin 5 (R05181, EC 2.1.1.133). Catalysed by precorrin-4/cobalt-precorrin-4 C11-methyltransferase: cbiF.
Step 6: Precorrin 5 => Precorrin 6X. Reaction R05219. No gene is listed for this step.
Step 7: Precorrin 6X => Precorrin 6Y. Precorrin 6Y + NADP+ <=> Precorrin 6X + NADPH + H+ (R05150, EC 1.3.1.54). Catalysed by precorrin-6A/cobalt-precorrin-6A reductase: cbiJ.
Step 8: Precorrin 6Y => Precorrin 8X. 2 S-Adenosyl-L-methionine + Precorrin 6Y <=> 2 S-Adenosyl-L-homocysteine + Precorrin 8X + CO2 (R05149, EC 2.1.1.132). Catalysed by precorrin-6B C5,15-methyltransferase / cobalt-precorrin-6B C5,C15-methyltransferase: cbiET.
Step 9: Precorrin 8X <=> Hydrogenobyrinate (R05177, EC 5.4.99.61). Catalysed by precorrin-8X/cobalt-precorrin-8 methylmutase: cbiC.
Step 10: Hydrogenobyrinate => Hydrogenobyrinate a,c diamide. Hydrogenobyrinate + 2 L-Glutamine + 2 ATP + 2 H2O <=> Hydrogenobyrinate a,c diamide + 2 Orthophosphate + 2 L-Glutamate + 2 ADP (R05224, EC 6.3.5.9). Catalysed by cobyrinic acid a,c-diamide synthase: cbiA3, cbiA4.
Step 11: Hydrogenobyrinate a,c diamide => Cob(II)yrinate a,c diamide. Hydrogenobyrinate a,c diamide + Cobalt ion + ATP + H2O <=> Cob(II)yrinate a,c diamide + Orthophosphate + ADP + H+ (R05227, EC 6.6.1.2). Catalysed by cobaltochelatase CobN: bchH (mru_2047).

[Reaction sequence 10 (genes listed for only part of it)]
Step 1: L-Glutamate => L-Glutamyl-tRNA(Glu). tRNA(Glu) + L-Glutamate + ATP <=> L-Glutamyl-tRNA(Glu) + Diphosphate + AMP (R05578, EC 6.1.1.17). Catalysed by glutamyl-tRNA synthetase: gltX (mru_0938).
Step 2: L-Glutamyl-tRNA(Glu) => (S)-4-Amino-5-oxopentanoate. L-Glutamyl-tRNA(Glu) + NADPH + H+ <=> (S)-4-Amino-5-oxopentanoate + tRNA(Glu) + NADP+ (R04109, EC 1.2.1.70). Catalysed by glutamyl-tRNA reductase: hemA (mru_1853).
Step 3: (S)-4-Amino-5-oxopentanoate => 5-Aminolevulinate. 5-Aminolevulinate <=> (S)-4-Amino-5-oxopentanoate (R02272, EC 5.4.3.8). Catalysed by glutamate-1-semialdehyde 2,1-aminomutase: hemL (mru_0999).
Step 4: 5-Aminolevulinate => Porphobilinogen. 2 5-Aminolevulinate <=> Porphobilinogen + 2 H2O (R00036, EC 4.2.1.24). Catalysed by porphobilinogen synthase: hemB (mru_1560).
Step 5: Porphobilinogen => Hydroxymethylbilane. 4 Porphobilinogen + H2O <=> Hydroxymethylbilane + 4 Ammonia (R00084, EC 2.5.1.61). Catalysed by hydroxymethylbilane synthase: hemC (mru_1746).
Step 6: Hydroxymethylbilane => Uroporphyrinogen III. Hydroxymethylbilane <=> Uroporphyrinogen III + H2O (R03165, EC 4.2.1.75). Catalysed by uroporphyrinogen-III synthase: hemD (mru_1544).
Step 7: Uroporphyrinogen III => Coproporphyrinogen III. Reaction R03197. No gene is listed for this step.
Step 8: Coproporphyrinogen III => Protoporphyrinogen IX. Reaction R03220 or R06895. No gene is listed for this step.
Step 9: Protoporphyrinogen IX => Protoporphyrin. Protoporphyrinogen IX + 3 Quinone <=> Protoporphyrin + 3 Hydroquinone (R09489, EC 1.3.5.3). Catalysed by menaquinone-dependent protoporphyrinogen oxidase: mru_0006.
Step 10: Protoporphyrin => Heme. Reaction R00310. No gene is listed for this step.

[Reaction sequence 11 (genes listed for only part of it)]
Step 1: 3-Methyl-2-oxobutanoic acid => 2-Dehydropantoate. Reaction R01226. No gene is listed for this step.
Step 2: 2-Dehydropantoate => (R)-Pantoate. (R)-Pantoate + NADP+ <=> 2-Dehydropantoate + NADPH + H+ (R02472, EC 1.1.1.169). Catalysed by 2-dehydropantoate 2-reductase: panE (mru_1320).
Step 3: (R)-Pantoate => (R)-4-Phosphopantoate. ATP + (R)-Pantoate <=> ADP + (R)-4-Phosphopantoate (R09378, EC 2.7.1.169). Catalysed by pantoate kinase: coaA (mru_1010).
Step 4: (R)-4-Phosphopantoate => D-4'-Phosphopantothenate. ATP + (R)-4-Phosphopantoate + beta-Alanine <=> AMP + Diphosphate + D-4'-Phosphopantothenate (R09379, EC 6.3.2.36). Catalysed by 4-phosphopantoate---beta-alanine ligase: panC (mru_1225).
Step 5: D-4'-Phosphopantothenate => (R)-4'-Phosphopantothenoyl-L-cysteine. CTP + D-4'-Phosphopantothenate + L-Cysteine <=> CMP + Diphosphate + (R)-4'-Phosphopantothenoyl-L-cysteine (R04231, EC 6.3.2.5). Catalysed by phosphopantothenoylcysteine decarboxylase / phosphopantothenate---cysteine ligase: coaBC (mru_1989).
Step 6: (R)-4'-Phosphopantothenoyl-L-cysteine => Pantetheine 4'-phosphate. (R)-4'-Phosphopantothenoyl-L-cysteine <=> Pantetheine 4'-phosphate + CO2 (R03269, EC 4.1.1.36). Catalysed by phosphopantothenoylcysteine decarboxylase / phosphopantothenate---cysteine ligase: coaBC.
Step 7: Pantetheine 4'-phosphate => Dephospho-CoA. ATP + Pantetheine 4'-phosphate <=> Diphosphate + Dephospho-CoA (R03035, EC 2.7.7.3). Catalysed by pantetheine-phosphate adenylyltransferase: coaD (mru_0829).
Step 8: Dephospho-CoA => CoA. GTP + Dephospho-CoA <=> GDP + CoA (R12608, EC 2.7.1.237). Catalysed by GTP-dependent dephospho-CoA kinase: mru_1479.

[Reaction sequence 12 (genes listed for only part of it)]
Step 1: Sulfur-carrier protein => Adenylyl-[sulfur-carrier protein]. Reaction R07459. No gene is listed for this step.
Step 2: Adenylyl-[sulfur-carrier protein] => Thiocarboxy-[sulfur-carrier protein]. [Enzyme]-S-sulfanylcysteine + Adenylyl-[sulfur-carrier protein] + Reduced acceptor <=> AMP + Thiocarboxy-[sulfur-carrier protein] + [Enzyme]-cysteine + Acceptor (R07461, EC 2.8.1.4). Catalysed by tRNA uracil 4-sulfurtransferase: thiI (mru_0494).
Step 3: New starting compound: L-Tyrosine => Iminoglycine. Reaction R10246. No gene is listed for this step.
Step 4: 1-Deoxy-D-xylulose 5-phosphate + Iminoglycine + Thiocarboxy-[sulfur-carrier protein] => 2-[(2R,5Z)-2-Carboxy-4-methylthiazol-5(2H)-ylidene]ethyl phosphate. Reaction R10247. No gene is listed for this step.
Step 5: 2-[(2R,5Z)-2-Carboxy-4-methylthiazol-5(2H)-ylidene]ethyl phosphate => 2-(2-Carboxy-4-methylthiazol-5-yl)ethyl phosphate. Reaction R09977. No gene is listed for this step.
Step 6: New starting compound: Aminoimidazole ribotide => 4-Amino-2-methyl-5-(phosphooxymethyl)pyrimidine. Aminoimidazole ribotide + S-Adenosyl-L-methionine <=> 4-Amino-2-methyl-5-(phosphooxymethyl)pyrimidine + 5'-Deoxyadenosine + L-Methionine + Formate + CO (R03472, EC 4.1.99.17). Catalysed by phosphomethylpyrimidine synthase: thiC1 (mru_0247), thiC2 (mru_0444).
Step 7: 4-Amino-2-methyl-5-(phosphooxymethyl)pyrimidine => 4-Amino-5-hydroxymethyl-2-methylpyrimidine diphosphate. ATP + 4-Amino-2-methyl-5-(phosphooxymethyl)pyrimidine <=> ADP + 4-Amino-5-hydroxymethyl-2-methylpyrimidine diphosphate (R04509, EC 2.7.4.7). Catalysed by hydroxymethylpyrimidine/phosphomethylpyrimidine kinase: thiD2 (mru_0952).
Step 8: 4-Amino-5-hydroxymethyl-2-methylpyrimidine diphosphate + 2-(2-Carboxy-4-methylthiazol-5-yl)ethyl phosphate => Thiamin monophosphate. 4-Amino-5-hydroxymethyl-2-methylpyrimidine diphosphate + 2-(2-Carboxy-4-methylthiazol-5-yl)ethyl phosphate <=> Thiamin monophosphate + Diphosphate + CO2 (R10712, EC 2.5.1.3). Catalysed by thiamine-phosphate pyrophosphorylase: thiE (mru_1820).
Step 9: Thiamin monophosphate => Thiamin diphosphate. ATP + Thiamin monophosphate <=> ADP + Thiamin diphosphate (R00617, EC 2.7.4.16). Catalysed by thiamine-monophosphate kinase: thiL (mru_2193).

[Reaction sequence 13 (genes listed for only part of it)]
Step 1: L-Aspartate => Iminoaspartate. L-Aspartate + NAD+ <=> Iminoaspartate + NADH + H+ (R07410, EC 1.4.1.21). Catalysed by aspartate dehydrogenase: mru_0675. Alternatively: L-Aspartate + NADP+ <=> Iminoaspartate + NADPH + H+ (R07407, EC 1.4.1.21). Catalysed by aspartate dehydrogenase: mru_0675.
Step 2: Iminoaspartate => Quinolinate. Quinolinate + 2 H2O + Orthophosphate <=> Iminoaspartate + Glycerone phosphate (R04292, EC 2.5.1.72). Catalysed by quinolinate synthase: nadA (mru_0615).
Step 3: Quinolinate => Nicotinate D-ribonucleotide. Nicotinate D-ribonucleotide + Diphosphate + CO2 <=> Quinolinate + 5-Phospho-alpha-D-ribose 1-diphosphate (R03348, EC 2.4.2.19). Catalysed by nicotinate-nucleotide pyrophosphorylase (carboxylating): nadC (mru_0618).
Step 4: Nicotinate D-ribonucleotide => Deamino-NAD+. Reaction R03005. No gene is listed for this step.
Step 5: Deamino-NAD+ => NAD+. ATP + Deamino-NAD+ + Ammonia <=> AMP + Diphosphate + NAD+ (R00189, EC 6.3.1.5). Catalysed by NAD+ synthase: nadE (mru_1430).

[Reaction sequence 14 (genes listed for only part of it)]
Step 1: GTP => 2,5-Diamino-6-(5-phospho-D-ribosylamino)pyrimidin-4(3H)-one. Reaction R00425. No gene is listed for this step.
Step 2: 2,5-Diamino-6-(5-phospho-D-ribosylamino)pyrimidin-4(3H)-one => 2,5-Diamino-6-(5-phospho-D-ribitylamino)pyrimidin-4(3H)-one. 2,5-Diamino-6-(5-phospho-D-ribosylamino)pyrimidin-4(3H)-one + NADH + H+ <=> 2,5-Diamino-6-(5-phospho-D-ribitylamino)pyrimidin-4(3H)-one + NAD+ (R09375, EC 1.1.1.302). Catalysed by 2,5-diamino-6-(ribosylamino)-4(3H)-pyrimidinone 5'-phosphate reductase: ribD (mru_1007). Alternatively: 2,5-Diamino-6-(5-phospho-D-ribosylamino)pyrimidin-4(3H)-one + NADPH + H+ <=> 2,5-Diamino-6-(5-phospho-D-ribitylamino)pyrimidin-4(3H)-one + NADP+ (R09376, EC 1.1.1.302). Catalysed by 2,5-diamino-6-(ribosylamino)-4(3H)-pyrimidinone 5'-phosphate reductase: ribD.
Step 3: 2,5-Diamino-6-(5-phospho-D-ribitylamino)pyrimidin-4(3H)-one => 5-Amino-6-(5'-phospho-D-ribitylamino)uracil. Reaction R09377. No gene is listed for this step.
Step 4: 5-Amino-6-(5'-phospho-D-ribitylamino)uracil => 5-Amino-6-(1-D-ribitylamino)uracil. Reaction R07280. No gene is listed for this step.
Step 5: New starting compound: D-Ribulose 5-phosphate => L-3,4-Dihydroxybutan-2-one 4-phosphate. D-Ribulose 5-phosphate <=> L-3,4-Dihydroxybutan-2-one 4-phosphate + Formate (R07281, EC 4.1.99.12). Catalysed by 3,4-dihydroxy 2-butanone 4-phosphate synthase: ribB (mru_0089).
Step 6: 5-Amino-6-(1-D-ribitylamino)uracil + L-3,4-Dihydroxybutan-2-one 4-phosphate => 6,7-Dimethyl-8-(D-ribityl)lumazine. 5-Amino-6-(1-D-ribitylamino)uracil + L-3,4-Dihydroxybutan-2-one 4-phosphate <=> 6,7-Dimethyl-8-(D-ribityl)lumazine + 2 H2O + Orthophosphate (R04457, EC 2.5.1.78). Catalysed by 6,7-dimethyl-8-ribityllumazine synthase: ribH (mru_0098).
Step 7: 6,7-Dimethyl-8-(D-ribityl)lumazine => Riboflavin. 2 6,7-Dimethyl-8-(D-ribityl)lumazine <=> Riboflavin + 5-Amino-6-(1-D-ribitylamino)uracil (R00066, EC 2.5.1.9). Catalysed by riboflavin synthase: ribC (mru_1215).
Step 8: Riboflavin => FMN. Reaction R00549. No gene is listed for this step.
Step 9: FMN => FAD. Reaction R00161. No gene is listed for this step.

[Reaction sequence 15 (genes listed for only part of it)]
Step 1: D-Glyceraldehyde 3-phosphate => (5-Formylfuran-3-yl)methyl phosphate. (5-Formylfuran-3-yl)methyl phosphate + Orthophosphate + 2 H2O <=> 2 D-Glyceraldehyde 3-phosphate (R10935, EC 4.2.3.153). Catalysed by (5-formylfuran-3-yl)methyl phosphate synthase: mru_1209.
Step 2: (5-Formylfuran-3-yl)methyl phosphate => [5-(Aminomethyl)furan-3-yl]methyl phosphate. Reaction R11038. No gene is listed for this step.
Step 3: [5-(Aminomethyl)furan-3-yl]methyl phosphate => [5-(Aminomethyl)furan-3-yl]methyl diphosphate. [5-(Aminomethyl)furan-3-yl]methyl phosphate + ATP <=> [5-(Aminomethyl)furan-3-yl]methyl diphosphate + ADP (R11039, EC 2.7.4.31). Catalysed by 5-(aminomethyl)-3-furanmethanol phosphate kinase: mru_0518.
Step 4: New starting compound: L-Tyrosine => Tyramine. L-Tyrosine <=> Tyramine + CO2 (R00736, EC 4.1.1.25). Catalysed by tyrosine decarboxylase / aspartate 1-decarboxylase: mfnA (mru_1896).
Step 5: Tyramine => gamma-Glutamyltyramine. ATP + Tyramine + L-Glutamate <=> ADP + Orthophosphate + gamma-Glutamyltyramine (R10902, EC 6.3.4.24). Catalysed by tyramine---L-glutamate ligase: mru_1696.
Step 6: [5-(Aminomethyl)furan-3-yl]methyl diphosphate + gamma-Glutamyltyramine => (4-{4-[2-(gamma-L-Glutamylamino)ethyl]phenoxymethyl}furan-2-yl)methanamine. [5-(Aminomethyl)furan-3-yl]methyl diphosphate + gamma-Glutamyltyramine <=> (4-{4-[2-(gamma-L-Glutamylamino)ethyl]phenoxymethyl}furan-2-yl)methanamine + Diphosphate (R11040, EC 2.5.1.131). Catalysed by (4-(4-[2-(gamma-L-glutamylamino)ethyl]phenoxymethyl)furan-2-yl)methanamine synthase: mru_1695.

[Reaction sequence 16 (genes listed for only part of it)]
Step 1: Sirohydrochlorin => Nickel-sirohydrochlorin. Reaction R11626. No gene is listed for this step.
Step 2: Nickel-sirohydrochlorin => Nickel-sirohydrochlorin a,c-diamide. Reaction R11627. No gene is listed for this step.
Step 3: Nickel-sirohydrochlorin a,c-diamide => 15,17(3)-Seco-F430-17(3)-acid. ATP + Nickel-sirohydrochlorin a,c-diamide + 3 Reduced acceptor + H2O <=> ADP + Orthophosphate + 15,17(3)-Seco-F430-17(3)-acid + 3 Acceptor (R11628, EC 6.3.3.7). Catalysed by Ni-sirohydrochlorin a,c-diamide reductive cyclase subunit CfbC: mru_1466; Ni-sirohydrochlorin a,c-diamide reductive cyclase subunit CfbD: mru_0181.
Step 4: 15,17(3)-Seco-F430-17(3)-acid => Coenzyme F430. 15,17(3)-Seco-F430-17(3)-acid + ATP <=> Coenzyme F430 + ADP + Orthophosphate (R11629, EC 6.4.1.9). Catalysed by coenzyme F430 synthetase: mru_1745.

[Further reactions]
- 3-Ketoglutaryl-[acp] methyl ester => 3-Hydroxyglutaryl-[acp] methyl ester. 3-Ketoglutaryl-[acp] methyl ester + NADPH + H+ <=> 3-Hydroxyglutaryl-[acp] methyl ester + NADP+ (R10116, EC 1.1.1.100). Catalysed by 3-oxoacyl-[acyl-carrier protein] reductase: fabG2 (mru_1630).
- 3-Ketopimeloyl-[acp] methyl ester => 3-Hydroxypimeloyl-[acp] methyl ester. 3-Ketopimeloyl-[acp] methyl ester + NADPH + H+ <=> 3-Hydroxypimeloyl-[acp] methyl ester + NADP+ (R10120, EC 1.1.1.100). Catalysed by 3-oxoacyl-[acyl-carrier protein] reductase: fabG2.
- 4-Hydroxy-3-polyprenylbenzoate => 2-Polyprenylphenol. 2-Polyprenylphenol + CO2 <=> 4-Hydroxy-3-polyprenylbenzoate (R04985, EC 4.1.1.98). Catalysed by flavin prenyltransferase: ubiX (mru_1275).
- Adenosyl cobyrinate a,c diamide => Adenosyl cobyrinate hexaamide. Adenosyl cobyrinate a,c diamide + 4 L-Glutamine + 4 ATP + 4 H2O <=> Adenosyl cobyrinate hexaamide + 4 L-Glutamate + 4 Orthophosphate + 4 ADP (R05225, EC 6.3.5.10). Catalysed by adenosylcobyric acid synthase: cbiP (mru_1638).
- Adenosyl cobyrinate hexaamide => Adenosyl cobinamide. ATP + Adenosyl cobyrinate hexaamide + (R)-1-Aminopropan-2-ol <=> ADP + Orthophosphate + Adenosyl cobinamide (R07302, EC 6.3.1.10). Catalysed by adenosylcobinamide-phosphate synthase: cbiB (mru_2218).
- Adenosyl cobyrinate hexaamide => Adenosyl cobinamide phosphate. Adenosyl cobyrinate hexaamide + D-1-Aminopropan-2-ol O-phosphate + ATP <=> Adenosyl cobinamide phosphate + ADP + Orthophosphate (R06529, EC 6.3.1.10). Catalysed by adenosylcobinamide-phosphate synthase: cbiB.
- Adenosine-GDP-cobinamide + alpha-Ribazole => Cobamide coenzyme. Cobamide coenzyme + GMP <=> Adenosine-GDP-cobinamide + alpha-Ribazole (R05223, EC 2.7.8.26). Catalysed by adenosylcobinamide-GDP ribazoletransferase: cobS (mru_1892).
- D-Glucose 1-phosphate => UDP-glucose. UTP + D-Glucose 1-phosphate <=> Diphosphate + UDP-glucose (R00289, EC 2.7.7.9). Catalysed by UTP--glucose-1-phosphate uridylyltransferase: galU (mru_1461).
- UDP-glucose => UDP-glucuronate. UDP-glucose + H2O + 2 NAD+ <=> UDP-glucuronate + 2 NADH + 2 H+ (R00286, EC 1.1.1.22). Catalysed by UDPglucose 6-dehydrogenase: mru_1051, mru_1075.
- Pimelate => Pimeloyl-CoA. ATP + Pimelate + CoA <=> AMP + Diphosphate + Pimeloyl-CoA (R03209, EC 6.2.1.14). Catalysed by 6-carboxyhexanoate--CoA ligase: bioW (mru_2041).
- (2R)-O-Phospho-3-sulfolactate => (2R)-3-Sulfolactate. (2R)-O-Phospho-3-sulfolactate + H2O <=> (2R)-3-Sulfolactate + Orthophosphate (R05789, EC 3.1.3.71). Catalysed by 2-phosphosulfolactate phosphatase: comB (mru_1949).
- (2R)-3-Sulfolactate => 3-Sulfopyruvate. (2R)-3-Sulfolactate + NAD+ <=> 3-Sulfopyruvate + NADH + H+ (R07136, EC 1.1.1.337). Catalysed by L-2-hydroxycarboxylate dehydrogenase (NAD+): comC (mru_1980).
- L-Valine <=> 3-Methyl-2-oxobutanoic acid. L-Valine + 2-Oxoglutarate <=> 3-Methyl-2-oxobutanoic acid + L-Glutamate (R01214, EC 2.6.1.42). Catalysed by branched-chain amino acid aminotransferase: ilvE (mru_2107).
- L-Aspartate => beta-Alanine. L-Aspartate <=> beta-Alanine + CO2 (R00489, EC 4.1.1.11). Catalysed by tyrosine decarboxylase / aspartate 1-decarboxylase: mfnA.
- 8-Amino-7-(carboxyamino)nonanoate => Dethiobiotin. 8-Amino-7-(carboxyamino)nonanoate + ATP <=> Dethiobiotin + ADP + Orthophosphate (R12934, EC 6.3.3.3). Catalysed by dethiobiotin synthetase: bioD.
- Tetrahydrofolate => 5,10-Methylenetetrahydrofolate. 5,10-Methylenetetrahydrofolate + Glycine + H2O <=> Tetrahydrofolate + L-Serine (R00945, EC 2.1.2.1). Catalysed by glycine hydroxymethyltransferase: glyA (mru_0122).
- L-Glutamate => gamma-L-Glutamyl-L-cysteine. ATP + L-Glutamate + L-Cysteine <=> ADP + Orthophosphate + gamma-L-Glutamyl-L-cysteine (R00894, EC 6.3.2.2). Catalysed by glutamate---cysteine ligase: gshF (mru_0465).
- 2,3-Dimethyl-5-phytylquinol <=> gamma-Tocopherol (R07502, EC 5.5.1.24). Catalysed by tocopherol cyclase: mru_0432.
- 2-Methyl-6-phytylquinol <=> delta-Tocopherol (R07503, EC 5.5.1.24). Catalysed by tocopherol cyclase: mru_0432.
- 7,8-Dihydroneopterin 3'-triphosphate => 6-Pyruvoyltetrahydropterin. 7,8-Dihydroneopterin 3'-triphosphate <=> 6-Pyruvoyltetrahydropterin + Triphosphate (R04286, EC 4.2.3.12). Catalysed by 6-pyruvoyltetrahydropterin/6-carboxytetrahydropterin synthase: queD (mru_0438).
- 4-Methyl-5-(2-phosphooxyethyl)thiazole + 4-Amino-5-hydroxymethyl-2-methylpyrimidine diphosphate => Thiamin monophosphate. 4-Amino-5-hydroxymethyl-2-methylpyrimidine diphosphate + 4-Methyl-5-(2-phosphooxyethyl)thiazole <=> Diphosphate + Thiamin monophosphate (R03223, EC 2.5.1.3). Catalysed by thiamine-phosphate pyrophosphorylase: thiE.
- NAD+ => NADP+. ATP + NAD+ <=> ADP + NADP+ (R00104, EC 2.7.1.23). Catalysed by NAD+ kinase: mru_0189, mru_1744.
- 4-Amino-5-hydroxymethyl-2-methylpyrimidine => 4-Amino-2-methyl-5-(phosphooxymethyl)pyrimidine. ATP + 4-Amino-5-hydroxymethyl-2-methylpyrimidine <=> ADP + 4-Amino-2-methyl-5-(phosphooxymethyl)pyrimidine (R03471, EC 2.7.1.49). Catalysed by hydroxymethylpyrimidine/phosphomethylpyrimidine kinase: thiD2.
- 5-(2-Hydroxyethyl)-4-methylthiazole => 4-Methyl-5-(2-phosphooxyethyl)thiazole. ATP + 5-(2-Hydroxyethyl)-4-methylthiazole <=> ADP + 4-Methyl-5-(2-phosphooxyethyl)thiazole (R04448, EC 2.7.1.50). Catalysed by hydroxyethylthiazole kinase: thiM (mru_1819).
- Enzyme N6-(dihydrolipoyl)lysine <=> Enzyme N6-(lipoyl)lysine. Enzyme N6-(dihydrolipoyl)lysine + NAD+ <=> Enzyme N6-(lipoyl)lysine + NADH + H+ (R07618, EC 1.8.1.4). Catalysed by dihydrolipoyl dehydrogenase: gor1 (mru_0472).
- Pyridoxal <=> Pyridoxal phosphate. ATP + Pyridoxal <=> ADP + Pyridoxal phosphate (R00174, EC 2.7.1.35). Catalysed by pyridoxine kinase: thiD1 (mru_0199).
- L-Methionine => S-Adenosyl-L-methionine. Orthophosphate + Diphosphate + S-Adenosyl-L-methionine <=> ATP + L-Methionine + H2O (R00177, EC 2.5.1.6). Catalysed by S-adenosylmethionine synthetase: metK (mru_0125).
- Pyridoxine <=> Pyridoxine phosphate. ATP + Pyridoxine <=> ADP + Pyridoxine phosphate (R01909, EC 2.7.1.35). Catalysed by pyridoxine kinase: thiD1.
- L-Cysteine => [Enzyme]-S-sulfanylcysteine. [Enzyme]-cysteine + L-Cysteine <=> [Enzyme]-S-sulfanylcysteine + L-Alanine (R07460, EC 2.8.1.7). Catalysed by cysteine desulfurase: nifS (mru_1568).
- 7,8-Dihydromethanopterin => 5,6,7,8-Tetrahydromethanopterin. 5,6,7,8-Tetrahydromethanopterin + Acceptor <=> 7,8-Dihydromethanopterin + Reduced acceptor (R10802, EC 1.5.99.15). Catalysed by dihydromethanopterin reductase (acceptor): afpA (mru_0123).

This pathway is Biosynthesis of cofactors - Methanobrevibacter ruminantium.
KEGG pathway mru01240
Class: Pathway map

[Modules complete in this genome]
- Adenine ribonucleotide biosynthesis, IMP => ADP,ATP (M00049)
- De novo pyrimidine biosynthesis, glutamine (+ PRPP) => UMP (M00051)
- Pyrimidine ribonucleotide biosynthesis, UMP => UDP/UTP,CDP/CTP (M00052)
- F420 biosynthesis, archaea (M00378)
- Biotin biosynthesis, pimeloyl-ACP/CoA => biotin (M00123)
- 2-Oxocarboxylic acid chain extension, 2-oxoglutarate => 2-oxoadipate => 2-oxopimelate => 2-oxosuberate (M00608)
- Biotin biosynthesis, BioW pathway, pimelate => pimeloyl-CoA => biotin (M00577)
- Molybdenum cofactor biosynthesis, GTP => molybdenum cofactor (M00880)
- Cobalamin biosynthesis, anaerobic, uroporphyrinogen III => sirohydrochlorin => cobyrinate a,c-diamide (M00924)
